Cardiolipin Biosynthesis CL(10:0/i-21:0/i-24:0/a-25:0) (PW184081)

Organism: Homo sapiens
Category: Metabolic

Summary
Cardiolipin (CL) is an important component of the inner mitochondrial membrane where it constitutes about 20% of the total lipid composition. It is essential for the optimal function of numerous enzymes that are involved in mitochondrial energy metabolism (Wikipedia). Cardiolipin biosynthesis occurs mainly in the mitochondria, but there also exists an alternative synthesis route for CDP-diacylglycerol that takes place in the endoplasmic reticulum. This second route may supplement this pathway. All membrane-localized enzymes are coloured dark green in the image. First, dihydroxyacetone phosphate (or glycerone phosphate) from glycolysis is used by the cytosolic enzyme glycerol-3-phosphate dehydrogenase [NAD(+)] to synthesize sn-glycerol 3-phosphate. Second, the mitochondrial outer membrane enzyme glycerol-3-phosphate acyltransferase esterifies an acyl-group to the sn-1 position of sn-glycerol 3-phosphate to form 1-acyl-sn-glycerol 3-phosphate (lysophosphatidic acid or LPA). Third, the enzyme 1-acyl-sn-glycerol-3-phosphate acyltransferase converts LPA into phosphatidic acid (PA or 1,2-diacyl-sn-glycerol 3-phosphate) by esterifying an acyl-group to the sn-2 position of the glycerol backbone. PA is then transferred to the inner mitochondrial membrane to continue cardiolipin synthesis. Fourth, magnesium-dependent phosphatidate cytidylyltransferase catalyzes the conversion of PA into CDP-diacylglycerol. Fifth, CDP-diacylglycerol--glycerol-3-phosphate 3-phosphatidyltransferase synthesizes phosphatidylglycerophosphate (PGP). Sixth, phosphatidylglycerophosphatase and protein-tyrosine phosphatase dephosphorylates PGP to form phosphatidylglycerol (PG). Last, cardiolipin synthase catalyzes the synthesis of cardiolipin by transferring a phosphatidyl group from a second CDP-diacylglycerol to PG. It requires a divalent metal cation cofactor.

Reactions among these elements
1. Dihydroxyacetone phosphate + NADH => Glycerol 3-phosphate + NAD; catalyst: Glycerol-3-phosphate dehydrogenase [NAD(+)], cytoplasmic (GPD1)
2. Decanoyl-CoA + Glycerol 3-phosphate => Coenzyme A + LysoPA(10:0/0:0); catalyst: Glycerol-3-phosphate acyltransferase (GPAM), glycerol-3-phosphate acyltransferase
3. LysoPA(10:0/0:0) + Isoheneicosanoyl-CoA => Coenzyme A + PA(10:0/i-21:0); catalyst: 1-Acyl-sn-glycerol-3-phosphate acyltransferase epsilon

Proteins
Glycerol-3-phosphate dehydrogenase [NAD(+)], cytoplasmic (GPD1, P21695); 1-Acyl-sn-glycerol-3-phosphate acyltransferase epsilon (AGPAT5, Q9NUQ2); Phosphatidate cytidylyltransferase 2 (CDS2, O95674); CDP-diacylglycerol--glycerol-3-phosphate 3-phosphatidyltransferase, mitochondrial (PGS1, Q32NB8); Phosphatidylglycerophosphatase and protein-tyrosine phosphatase 1 (PTPMT1, Q8WUK0); Cardiolipin synthase (CRLS1, Q9UJA2); Glycerol-3-phosphate acyltransferase

Genes in the diagram
GPAM

Metabolites
CDP-DG(i-24:0/a-25:0); Coenzyme A; Cytidine monophosphate; Cytidine triphosphate; Decanoyl-CoA; Dihydroxyacetone phosphate; Glycerol 3-phosphate; Hydrogen Ion; Isoheneicosanoyl-CoA; LysoPA(10:0/0:0); NAD; NADH; PA(10:0/i-21:0); PG(16:0/16:0); Phosphate; Pyrophosphate; Water

References
PMID 16678169, PMID 21173190, PMID 22409430, PMID 18238778, PMID 16460752